One subsystem of lane121s003963_shovill (franciscozorrilla/soil_auxo), a genome-scale metabolic model of an organism or community that the file does not name: 3 reactions.
The model file names no subsystems; reactions are grouped by the subsystem or pathway that their identifiers have in BiGG, VMH, KEGG or MetaCyc, so a group may be only a fragment of its pathway.

1. Release of biotin across the basolatral membrane
   Biotin [cytosol] ⇌ Biotin [extracellular space]
   Rhea 28458, 28459; MetaNetX MNXR96333

2. HAMt
   Hydroxylamine [extracellular space] → Hydroxylamine [cytosol]

3. Succinate transport via diffusion
   Succinate [extracellular space] ⇌ Succinate [cytosol]
   MetaNetX MNXR104619

Subsystem: Transport of unknown mechanism